Arginine and proline metabolism in Megasphaera sp. NM10
Subsystem of 1273103.0 (lanl/friendlyNets), a genome-scale metabolic model of Megasphaera sp. NM10. It holds 16 reactions and 15 genes.
The model file names no subsystems; reactions are grouped by the subsystem or pathway that their identifiers have in BiGG, VMH, KEGG or MetaCyc, so a group may be only a fragment of its pathway.

1. L-ornithine carboxy-lyase (putrescine-forming), EC 4.1.1.17
   Ornithine + H+ => Putrescine + CO2  (cytosol)
   Genes: EPP16594.1

2. N2-Acetyl-L-ornithine:2-oxoglutarate aminotransferase, EC 2.6.1.11
   N-Acetylornithine + 2-Oxoglutarate <=> 2-Acetamido-5-oxopentanoate + L-Glutamate  (cytosol)
   Genes: EPP16129.1

3. ATP:L-glutamate 5-phosphotransferase, EC 2.7.2.11
   L-Glutamate + ATP => L-Glutamyl 5-phosphate + ADP  (cytosol)
   Genes: EPP16734.1

4. L-glutamate-5-semialdehyde:NADP+ 5-oxidoreductase (phosphorylating), EC 1.2.1.41
   NADPH + H+ + L-Glutamyl 5-phosphate => L-Glutamate5-semialdehyde + NADP + Phosphate  (cytosol)
   Genes: EPP16732.1 or EPP16733.1

5. L-glutamate 5-semialdehyde dehydratase (spontaneous)
   L-Glutamate5-semialdehyde => H2O + H+ + 1-Pyrroline-5-carboxylate  (cytosol)

6. L-Proline:NADP+ 5-oxidoreductase, EC 1.5.1.2
   NADP + L-Proline <=> 1-Pyrroline-5-carboxylate + NADPH + 2 H+  (cytosol)
   Genes: EPP15984.1

7. L-Proline:NAD+ 5-oxidoreductase, EC 1.5.1.2
   NAD + L-Proline <=> NADH + 2 H+ + 1-Pyrroline-5-carboxylate  (cytosol)
   Genes: EPP15984.1

8. Acetyl-CoA:L-glutamate N-acetyltransferase, EC 2.3.1.1
   Acetyl-CoA + L-Glutamate => N-Acetyl-L-glutamate + CoA + H+  (cytosol)
   Genes: EPP16418.1

9. L-arginine carboxy-lyase (agmatine-forming), EC 4.1.1.19
   L-Arginine + H+ => Agmatine + CO2  (cytosol)
   Genes: EPP16594.1

10. N-Carbamoylputrescine amidohydrolase, EC 3.5.1.53
   N-Carbamoylputrescine + H2O + 2 H+ => CO2 + NH3 + Putrescine  (cytosol)
   Genes: EPP14376.1

11. 4-Aminobutyraldehyde:NAD+ oxidoreductase, EC 1.2.1.3
   4-Aminobutanal + H2O + NADP => NADPH + 2 H+ + GABA  (cytosol)
   Genes: EPP18129.1 or EPP18130.1

12. 4-aminobutanal:NAD+ 1-oxidoreductase, EC 1.2.1.-, 1.2.1.19, 1.2.1.3
   H2O + NAD + 4-Aminobutanal => NADH + 2 H+ + GABA  (cytosol)
   Genes: EPP18129.1 or EPP18130.1

13. 5-Aminopentanoate:lipoate oxidoreductase (cyclizing), EC 1.21.4.1, 1.4.1.12
   5-Aminopentanoate + Lipoate <=> D-Proline + Dihydrolipoate  (cytosol)
   Genes: EPP16784.1 or EPP16786.1 or EPP16784.1

14. proline racemase, EC 5.1.1.4
   L-Proline <=> D-Proline  (cytosol)
   Genes: EPP16787.1

15. N-acetyl-L-glutamate-5-semialdehyde:NADP+ 5-oxidoreductase (phosphrylating), EC 1.2.1.38
   n-acetylglutamyl-phosphate + NADPH + H+ => NADP + Phosphate + 2-Acetamido-5-oxopentanoate  (cytosol)
   Genes: EPP16598.1

16. Carbamoyl-phosphate:L-ornithine carbamoyltransferase, EC 2.1.3.3
   Ornithine + Carbamoylphosphate => Phosphate + H+ + Citrulline  (cytosol)
   Genes: EPP14282.1